Starch and sucrose metabolism in Klebsiella pneumoniae subsp pneumoniae KpQ3
Subsystem of AGORA2 Klebsiella pneumoniae subsp pneumoniae KpQ3, a genome-scale metabolic model of Klebsiella pneumoniae subsp pneumoniae KpQ3, version 2.01. It holds 26 reactions and 33 genes.
Reactions are grouped by the subsystem they have in other AGORA2 strains.

- cellobiose + Water => 2 D-glucose in the cytoplasm. 1,4-beta-D-Glucan glucohydrolase (EC 3.2.1.21), encoded by B819_RS18095 or B819_RS18915 or WP_004189059.1 or WP_004151964.1 or B819_RS12800.
- Water + alpha-Methyl-D-glucoside <=> D-glucose + methanol in the cytoplasm. beta-glucosidase (methyl-alpha-D-glucoside) (EC 3.2.1.21), encoded by B819_RS18095 or B819_RS18915 or WP_004189059.1 or WP_004151964.1 or B819_RS12800.
- Water + beta-Methylglucoside <=> D-glucose + methanol in the cytoplasm. beta-glucosidase (EC 3.2.1.21), encoded by B819_RS12800 or WP_004151964.1 or WP_004189059.1 or B819_RS18095 or B819_RS18915.
- 2 Sucrose <=> 1F-beta-D-Fructosylsucrose + D-glucose in the cytoplasm. Sucrose:sucrose 1F-beta-D-fructosyltransferase, encoded by B819_RS07875 or WP_002898217.1.
- ATP + cellobiose => 6-Phospho-beta-D-glucosyl-(1,4)-D-glucose + ADP + proton in the cytoplasm. beta-glucoside kinase, cellobiose kinase, encoded by B819_RS08665 or WP_004190970.1.
- Water + Sucrose 6-phosphate => D-Fructose + D-Glucose 6-phosphate in the cytoplasm. beta-fructofuranosidase (EC 3.2.1.26), no gene assigned.
- D-Glucose 6-phosphate + UDPglucose => proton + alpha,alpha-Trehalose 6-phosphate + UDP in the cytoplasm. alpha,alpha-trehalose-phosphate synthase (UDP-forming) (EC 2.4.1.15), encoded by B819_RS14925.
- Water + alpha,alpha-Trehalose 6-phosphate => D-Glucose 6-phosphate + D-glucose in the cytoplasm. trehalose-6-phosphate hydrolase (EC 3.2.1.93), encoded by B819_RS02065.
- Water + alpha,alpha-Trehalose 6-phosphate => hydrogenphosphate + Trehalose in the cytoplasm. trehalose-phosphatase (EC 3.1.3.12), encoded by B819_RS14930.
- Trehalose <=> Maltose in the cytoplasm. maltose trehalose isomerase (EC 5.4.99.16), encoded by B819_RS12215.
- Maltose + maltotriose => D-glucose + Maltotetraose in the cytoplasm. Amylomaltase (maltotriose) (EC 2.4.1.25), encoded by B819_RS21610.
- Maltose + Maltotetraose => D-glucose + maltopentaose in the cytoplasm. Amylomaltase (maltotetraose) (EC 2.4.1.25), encoded by B819_RS21610.
- Maltose + maltopentaose => D-glucose + Maltohexaose in the cytoplasm. Amylomaltase (maltopentaose) (EC 2.4.1.25), encoded by B819_RS21610.
- Maltose + Maltohexaose => D-glucose + maltoheptaose in the cytoplasm. Amylomaltase (maltohexaose) (EC 2.4.1.25), encoded by B819_RS21610.
- maltoheptaose + hydrogenphosphate <=> D-Glucose 1-phosphate + Maltohexaose in the cytoplasm. Maltodextrin phosphorylase (maltoheptaose) (EC 2.4.1.1), encoded by B819_RS21615 or WP_004151407.1.
- 3-Phospho-D-glyceroyl phosphate + D-Glucose 1-phosphate => 3-Phospho-D-glycerate + Alpha-D-Glucose 1,6-bisphosphate in the cytoplasm. 3 phospho D glyceroyl phosphate alpha D glucose 1 phosphate 6 phosphotransferase, encoded by B819_RS23730 or B819_RS23560.
- 2 D-Glucose 1-phosphate + proton => Alpha-D-Glucose 1,6-bisphosphate + D-glucose in the cytoplasm. D Glucose 1 phosphate D glucose 1 phosphate 6 phosphotransferase irreversible, encoded by WP_002921921.1.
- maltopentaose + hydrogenphosphate <=> D-Glucose 1-phosphate + Maltotetraose in the cytoplasm. Maltodextrin phosphorylase (maltopentaose) (EC 2.4.1.1), encoded by WP_004151407.1 or B819_RS21615.
- Maltohexaose + hydrogenphosphate <=> D-Glucose 1-phosphate + maltopentaose in the cytoplasm. Maltodextrin phosphorylase (maltohexaose) (EC 2.4.1.1), encoded by B819_RS21615 or WP_004151407.1.
- Water + Maltose => 2 D-glucose in the cytoplasm. Alpha-Glucosidase (EC 3.2.1.20), encoded by B819_RS07330 or WP_004191204.1 or B819_RS04625 or WP_004147293.1.
- Acetyl-CoA + Maltose <=> Acetyl-maltose + Coenzyme A in the cytoplasm. maltose O-acetyltransferase (EC 2.3.1.79), encoded by WP_004191639.1 or B819_RS05080.
- Water + Trehalose => 2 D-glucose in the cytoplasm. Alpha, Alpha-Trehalase (EC 3.2.1.28), encoded by B819_RS14485.
- ADP alpha-D-glucoside(2-) => ADP + Glycogen + proton in the cytoplasm. glycogen synthase (ADPGlc) (EC 2.4.1.21), encoded by B819_RS21660.
- Glycogen + hydrogenphosphate => D-Glucose 1-phosphate in the cytoplasm. glycogen phosphorylase, encoded by B819_RS21615 or WP_004151407.1 or WP_002920561.1 or B819_RS21655.
- Water + Maltose 6-phosphate => D-Glucose 6-phosphate + D-glucose in the cytoplasm. maltose-6-phosphate hydrolase (EC 3.2.1.122), encoded by B819_RS23090 or B819_RS22745 or B819_RS11450.
- Water + UDPglucose => D-Glucose 1-phosphate + 2 proton + UMP in the cytoplasm. UDPglucose Pyrophosphohydrolase (EC 3.6.1.45, 3.6.1.8, 3.6.1.9), encoded by B819_RS05180.

Genes: B819_RS21610, B819_RS18095, B819_RS18915, WP_004189059.1, WP_004151964.1, B819_RS12800, B819_RS08665, WP_004190970.1, B819_RS23730, B819_RS23560, WP_002921921.1, B819_RS21615, WP_004151407.1, WP_002920561.1, B819_RS21655, B819_RS21660, B819_RS07330, WP_004191204.1, B819_RS04625, WP_004147293.1, B819_RS23090, B819_RS22745, B819_RS11450, WP_004191639.1, B819_RS05080, B819_RS12215, B819_RS07875, WP_002898217.1, B819_RS02065, B819_RS14930, B819_RS14925, B819_RS14485, B819_RS05180